Amino sugar and nucleotide sugar metabolism in an organism or community that the file does not name
Subsystem of model_Cauris2020 (icakin/Candidas), a genome-scale metabolic model of an organism or community that the file does not name. It holds 20 reactions and 25 genes.

1. Chitobiose + H2O => 2 N-Acetyl-D-glucosamine (R00022__cyto), EC 3.1.1.67
   C01674_Chitobiose + C00001 -> 2 C00140_N-Acetyl-D-glucosamine  (cytoplasmic)
   Genes: XP_085454379.1

2. ATP + N-Acetyl-D-glucosamine <=> ADP + N-Acetyl-D-glucosamine 6-phosphate (R01201__cyto), EC 2.7.1.59
   C00002_ATP + C00140_N-Acetyl-D-glucosamine <-> C00008_ADP + C00357_N-Acetyl-D-glucosamine 6-phosphate  (cytoplasmic)
   Genes: XP_085451463.1

3. ATP + D-Mannose <=> ADP + D-Mannose 6-phosphate (R01326__cyto), EC 2.7.1.1, 2.7.1.7
   C00002_ATP + C00159_D-Mannose <-> C00008_ADP + C00275_D-Mannose 6-phosphate  (cytoplasmic)
   Genes: XP_085450664.1 or XP_085451797.1 or XP_085455502.1

4. ATP + D-Glucosamine <=> ADP + D-Glucosamine 6-phosphate (R01961__cyto), EC 2.7.1.1, 2.7.1.8
   C00002_ATP + C00329_D-Glucosamine <-> C00008_ADP + C00352_D-Glucosamine 6-phosphate  (cytoplasmic)
   Genes: XP_085450664.1 or XP_085451797.1 or XP_085455502.1

5. ATP + beta-D-Fructose <=> ADP + beta-D-Fructose 6-phosphate (R03920__cyto), EC 2.7.1.1, 2.7.1.4
   C02336_beta-D-Fructose + C00002_ATP <-> C00008_ADP + C05345_beta-D-Fructose 6-phosphate  (cytoplasmic)
   Genes: XP_085450664.1 or XP_085451797.1 or XP_085455502.1

6. D-Mannose 6-phosphate <=> beta-D-Fructose 6-phosphate (R01819__cyto), EC 5.3.1.8
   C00275_D-Mannose 6-phosphate <-> C05345_beta-D-Fructose 6-phosphate  (cytoplasmic)
   Genes: XP_085450493.1

7. alpha-D-Glucose 6-phosphate <=> beta-D-Fructose 6-phosphate (R02740__cyto), EC 5.3.1.9
   C00668_alpha-D-Glucose 6-phosphate <-> C05345_beta-D-Fructose 6-phosphate  (cytoplasmic)
   Genes: XP_085453621.1

8. L-Glutamine + D-Fructose 6-phosphate <=> L-Glutamate + D-Glucosamine 6-phosphate (R00768__cyto), EC 2.6.1.16
   C00064_L-Glutamine + C00085_D-Fructose 6-phosphate <-> C00352_D-Glucosamine 6-phosphate + C00025_L-Glutamate  (cytoplasmic)
   Genes: XP_085454342.1

9. N-Acetyl-D-glucosamine 6-phosphate + H2O <=> D-Glucosamine 6-phosphate + Acetate (R02059__cyto), EC 3.5.1.25
   C00357_N-Acetyl-D-glucosamine 6-phosphate + C00001 <-> C00352_D-Glucosamine 6-phosphate + C00033_Acetate  (cytoplasmic)
   Genes: XP_085455504.1

10. Acetyl-CoA + D-Glucosamine 6-phosphate => CoA + N-Acetyl-D-glucosamine 6-phosphate (R02058__cyto), EC 2.3.1.4
   C00024_Acetyl-CoA + C00352_D-Glucosamine 6-phosphate -> C00357_N-Acetyl-D-glucosamine 6-phosphate + C00010_CoA  (cytoplasmic)
   Genes: XP_085451893.1

11. N-Acetyl-D-glucosamine 6-phosphate <=> N-Acetyl-alpha-D-glucosamine 1-phosphate (R08193__cyto), EC 5.4.2.3
   C00357_N-Acetyl-D-glucosamine 6-phosphate <-> C04501_N-Acetyl-alpha-D-glucosamine 1-phosphate  (cytoplasmic)
   Genes: XP_085450611.1

12. UTP + N-Acetyl-alpha-D-glucosamine 1-phosphate <=> Diphosphate + UDP-N-acetyl-alpha-D-glucosamine (R00416__cyto), EC 2.7.7.23
   C00075_UTP + C04501_N-Acetyl-alpha-D-glucosamine 1-phosphate <-> C00043_UDP-N-acetyl-alpha-D-glucosamine + C00013_Diphosphate  (cytoplasmic)
   Genes: XP_085450946.1

13. UTP + D-Glucose 1-phosphate <=> Diphosphate + UDP-glucose (R00289__cyto), EC 2.7.7.64, 2.7.7.9
   C00075_UTP + C00103_D-Glucose 1-phosphate <-> C00029_UDP-glucose + C00013_Diphosphate  (cytoplasmic)
   Genes: XP_085452141.1

14. GTP + D-Mannose 1-phosphate <=> Diphosphate + GDP-mannose (R00885__cyto), EC 2.7.7.13
   C00636_D-Mannose 1-phosphate + C00044_GTP <-> C00096_GDP-mannose + C00013_Diphosphate  (cytoplasmic)
   Genes: XP_085451733.1

15. UDP-N-acetyl-alpha-D-glucosamine => UDP + Chitin (monomer) (R02335__cyto), EC 2.4.1.16
   C00043_UDP-N-acetyl-alpha-D-glucosamine -> M8410_Chitin (monomer) + C00015_UDP  (cytoplasmic)
   Genes: XP_085450728.1 or XP_085451652.1 or XP_085454561.1 or XP_085455545.1

16. D-Glucosamine 6-phosphate + H2O => D-Fructose 6-phosphate + Ammonia (R00765__cyto), EC 2.7.1.90
   C00352_D-Glucosamine 6-phosphate + C00001 -> C00014_Ammonia + C00085_D-Fructose 6-phosphate  (cytoplasmic)
   Genes: XP_085455503.1

17. D-Mannose 6-phosphate <=> D-Mannose 1-phosphate (R01818__cyto), EC 5.4.2.8
   C00275_D-Mannose 6-phosphate <-> C00636_D-Mannose 1-phosphate  (cytoplasmic)
   Genes: XP_085454311.1

18. D-Glucose 1-phosphate <=> alpha-D-Glucose 6-phosphate (R00959__cyto), EC 5.4.2.2, 5.4.2.5
   C00103_D-Glucose 1-phosphate <-> C00668_alpha-D-Glucose 6-phosphate  (cytoplasmic)
   Genes: XP_085450576.1 or XP_085455242.1

19. NADH + 2 Ferricytochrome b5 <=> NAD+ + H+ + 2 Ferrocytochrome b5 (R00100__cyto), EC 1.6.2.2
   C00004_NADH + 2 C00996_Ferricytochrome b5 <-> C00003_NAD+ + C00080_H+ + 2 C00999_Ferrocytochrome b5  (cytoplasmic)
   Genes: XP_085451082.1 or XP_085454902.1 or XP_085455350.1

20. ATP + alpha-D-Glucose => ADP + alpha-D-Glucose 6-phosphate (R01786__cyto), EC 2.7.1.2, 2.7.1.1
   C00267_alpha-D-Glucose + C00002_ATP -> C00008_ADP + C00668_alpha-D-Glucose 6-phosphate  (cytoplasmic)
   Genes: XP_085450664.1 or XP_085451797.1 or XP_085455502.1